reduced_model_S28 (LewisLabUCSD/iCHO3K): METHIONINE AND CYSTEINE METABOLISM
Organism: an organism or community that the file does not name
21 reactions and 25 genes.

1. 3-sulfino-alanine transaminase (irreversible), EC 2.6.1.1
   2-oxoglutarate + 3-sulfino-l-alanine -> l-glutamate(1-) + 3-sulfinopyruvate  (cytosol)
   Genes: Got1

2. 3-sulfinopyruvate hydrolase (spotaneous reaction), EC 3.13.1
   h2o + 3-sulfinopyruvate -> H+ + pyruvate + sulfite  (cytosol)

3. sulfite oxidase, EC 1.8.2.1
   h2o [cytosol] + sulfite [cytosol] + 2 ferricytochrome c [mitochondrion] -> 2 H+ [cytosol] + 2 ferrocytochrome c [mitochondrion] + sulfate [cytosol]
   Genes: Suox

4. cysteine transaminase, EC 2.6.1.1, 2.6.1.3
   2-oxoglutarate + l-cysteine <-> l-glutamate(1-) + mercaptopyruvate  (cytosol)
   Genes: Got1

5. L-Cysteate:2-oxoglutarate aminotransferase, EC 2.6.1.1
   2-oxoglutarate + l-cysteate <-> l-glutamate(1-) + 3-sulfopyruvate  (cytosol)
   Genes: Got1

6. L-sulfolactate dehydrogenase (NAD+), EC 1.1.1.310
   NAD+ + (s)-3-sulfonatolactate(2-) <-> H+ + NADH + 3-sulfopyruvate  (cytosol)
   Genes: Mdh1 or Mdh1b

7. 3-mercaptopyruvate sulfurtransferase, EC 2.8.1.2
   mercaptopyruvate + hydrogen cyanide -> H+ + pyruvate + thiocyanate  (cytosol)
   Genes: Mpst

8. 3-sulfino-alanine transaminase (irreversible), mitochondrial, EC 2.6.1.1
   2-oxoglutarate + 3-sulfino-l-alanine -> l-glutamate(1-) + 3-sulfinopyruvate  (mitochondrion)
   Genes: Got2

9. 3-sulfinopyruvate hydrolase (spotaneous reaction), mitochondrial, EC 3.13.1
   h2o + 3-sulfinopyruvate -> pyruvate + H+ + sulfite  (mitochondrion)

10. 3-Mercaptopyruvate:Cyanide Sulfurtransferase
   sulfite + 3-mercaptopyruvate -> pyruvate + thiosulfate  (mitochondrion)
   Genes: Mpst or Tst

11. Sulfite:oxygen oxidoreductase Sulfur metabolism EC:1.8.3.1
   h2o + o2 + sulfite -> hydrogen peroxide + sulfate  (mitochondrion)
   Genes: Suox

12. cysteine transaminase (mitochondrial), EC 2.6.1.1, 2.6.1.3
   2-oxoglutarate + l-cysteine <-> l-glutamate(1-) + 3-mercaptopyruvate  (mitochondrion)
   Genes: Got2

13. DNA (cytosine-5-)-methyltransferase, nucleus, EC 2.1.1.37
   s-adenosyl-l-methionine + DNA -> s-adenosyl-l-homocysteine + dna 5-methylcytosine + H+  (nucleus)
   Genes: Dnmt1 or Trdmt1 or LOC100751727 or Dnmt3a

14. GAUGE-R07364
   o2 + 1,2-dihydroxy-5-(methylthio)pent-1-en-3-one <-> formate + 4-methylthio-2-oxobutanoate  (cytosol)
   Genes: LOC100754671 or Adi1

15. NADPH:CoA-glutathione oxidoreductase EC:1.8.1.9, EC 1.8.1.10
   NADP+ + 2 l-cysteine <-> H+ + NADPH + l-cystine  (cytosol)
   Genes: Txnrd1 or Txnrd2

16. L-sulfolactate transport (cytosol to extracellular)
   (s)-3-sulfonatolactate(2-) [cytosol] -> (s)-3-sulfonatolactate(2-) [extracellular space]

17. Putrescine:oxygen oxidoreductase (deaminating), EC 1.4.3.10, 1.4.3.22, 1.4.3.6
   putrescine + o2 + h2o -> hydrogen peroxide + ammonium + 4-aminobutanal  (extracellular space)
   Genes: LOC100771382 or LOC100763954

18. adenosylhomocysteinase
   h2o + s-adenosyl-l-homocysteine <-> l-homocysteine + adenosine  (cytosol)
   Genes: Ahcy or Ahcyl1 or Ahcyl2

19. methionine synthase, EC 2.1.1.13
   l-homocysteine + 5-methyltetrahydrofolate -> H+ + l-methionine + 5,6,7,8-tetrahydrofolate  (cytosol)
   Genes: Mtr

20. methionine adenosyltransferase, EC 2.5.1.6
   atp c10h12n5o13p3 + h2o + l-methionine -> diphosphate + s-adenosyl-l-methionine + phosphate  (cytosol)
   Genes: Mat1a or (Mat2b and Mat2a)

21. S-Adenosyl-L-Methionine:DNA (Cytosine-5-)-Methyltransferase
   s-adenosyl-l-methionine + DNA -> H+ + s-adenosyl-l-homocysteine + dna 5-methylcytosine  (cytosol)
   Genes: LOC100751727 or Dnmt3a or Dnmt1 or Dnmt3l